Gut microbiome atlas model msp_1787: genome-scale metabolic model of Prevotella salivae (metagenomic species pangenome msp_1787)
An automatically built model of a metagenomic species pangenome from the Human Gut Microbiome Atlas. It has no gene rules.

The model has 1292 reactions, 1299 metabolites and 0 genes. Metabolites by compartment: cytosol 1162, boundary 136, extracellularC 1.
The model file names no subsystems; reactions are grouped by the subsystem or pathway that their identifiers have in BiGG, VMH, KEGG or MetaCyc, so a group may be only a fragment of its pathway.

Subsystems (reactions, genes):
- Reactions with no subsystem: 361, 0
- Transport: 147, 0
- Exchange and demand reactions: 127, 0
- Purine metabolism: 57, 0
- Fatty acid biosynthesis: 46, 0
- Pyrimidine metabolism: 41, 0
- Porphyrin and chlorophyll metabolism: 20, 0
- Cysteine and methionine metabolism: 18, 0
- Glycolysis / Gluconeogenesis: 17, 0
- Amino sugar and nucleotide sugar metabolism: 16, 0
- Terpenoid backbone biosynthesis: 16, 0
- Glycine, serine and threonine metabolism: 15, 0
- Galactose metabolism: 15, 0
- Aminoacyl-tRNA biosynthesis: 15, 0
- Phenylalanine, tyrosine and tryptophan biosynthesis: 14, 0
- Starch and sucrose metabolism: 13, 0
- Pentose and glucuronate interconversions: 13, 0
- Lysine biosynthesis: 13, 0
- Arginine and proline metabolism: 13, 0
- Pentose phosphate pathway: 13, 0
- Pantothenate and CoA biosynthesis: 12, 0
- Nicotinate and nicotinamide metabolism: 12, 0
- Lipopolysaccharide biosynthesis: 12, 0
- Riboflavin metabolism: 11, 0
- Alanine, aspartate and glutamate metabolism: 11, 0
- Folate biosynthesis: 11, 0
- Pyruvate metabolism: 10, 0
- Ubiquinone and other terpenoid-quinone biosynthesis: 10, 0
- Thiamine metabolism: 9, 0
- Glycerophospholipid metabolism: 9, 0
- One carbon pool by folate: 9, 0
- Drug metabolism - other enzymes: 9, 0
- Fatty Acid Degradation: 8, 0
- Peptidoglycan biosynthesis: 8, 0
- Vitamin B6 metabolism: 6, 0
- Glutathione metabolism: 6, 0
- Citrate cycle (TCA cycle): 6, 0
- Propanoate metabolism: 6, 0
- Methane metabolism: 5, 0
- Glycerolipid metabolism: 5, 0
- Fructose and mannose metabolism: 5, 0
- Butanoate metabolism: 5, 0
- Sphingolipid metabolism: 5, 0
- Valine, leucine and isoleucine biosynthesis: 5, 0
- Nitrogen metabolism: 4, 0
- Streptomycin biosynthesis: 4, 0
- Glyoxylate and dicarboxylate metabolism: 4, 0
- Biotin metabolism: 4, 0
- Steroid hormone biosynthesis: 4, 0
- D-Glutamine and D-glutamate metabolism: 3, 0
- beta-Alanine metabolism: 3, 0
- Phenylalanine metabolism: 3, 0
- Carbon fixation in photosynthetic organisms: 3, 0
- Inositol phosphate metabolism: 3, 0
- Valine, leucine and isoleucine degradation: 3, 0
- Histidine metabolism: 3, 0
- D-Alanine metabolism: 2, 0
- Synthesis and degradation of ketone bodies: 2, 0
- Tyrosine metabolism: 2, 0
- Cyanoamino acid metabolism: 2, 0
- Phosphonate and phosphinate metabolism: 2, 0
- Tryptophan metabolism: 2, 0
- Ascorbate and aldarate metabolism: 2, 0
- Lysine degradation: 2, 0
- Selenocompound metabolism: 2, 0
- Phenylpropanoid biosynthesis: 2, 0
- Polyketide sugar unit biosynthesis: 2, 0
- Arachidonic acid metabolism: 2, 0
- adenosylcobalamin biosynthesis II (aerobic): 2, 0
- superpathway of fatty acid biosynthesis II (plant): 2, 0
- (aminomethyl)phosphonate degradation: 1, 0
- superoxide radicals degradation: 1, 0
- Taurine and hypotaurine metabolism: 1, 0
- superpathway of chorismate metabolism: 1, 0
- Sulfur metabolism: 1, 0
- S-methyl-5-thio-alpha-D-ribose 1-phosphate degradation II: 1, 0
- beta-alanine biosynthesis II: 1, 0
- choline-O-sulfate degradation: 1, 0
- superpathway of (Kdo)2-lipid A biosynthesis: 1, 0
- sedoheptulose bisphosphate bypass: 1, 0
- L-lysine biosynthesis I: 1, 0
- Penicillin and cephalosporin biosynthesis: 1, 0
- superpathway of seleno-compound metabolism: 1, 0
- lactose degradation II: 1, 0
- Biosynthesis of ansamycins: 1, 0
- Biosynthesis of vancomycin group antibiotics: 1, 0
- Caprolactam degradation: 1, 0
- colanic acid building blocks biosynthesis: 1, 0
- glycine betaine biosynthesis IV (from glycine): 1, 0
- long-chain fatty acid activation: 1, 0
- hydrogen oxidation II (aerobic, NAD): 1, 0
- N-Glycan biosynthesis: 1, 0
- S-adenosyl-L-methionine cycle I: 1, 0
- Ether lipid metabolism: 1, 0
- Glycosphingolipid biosynthesis - ganglio series: 1, 0
- hydrogen oxidation III (anaerobic, NADP): 1, 0
- Steroid biosynthesis: 1, 0
- UREA CYCLE: 1, 0
- vancomycin resistance I: 1, 0
- Biosynthesis of unsaturated fatty acids: 1, 0
- heptadecane biosynthesis: 1, 0
- 9-decynoate biosynthesis: 1, 0
- palmitate biosynthesis I (animals and fungi): 1, 0
- superpathway of branched chain amino acid biosynthesis: 1, 0
- spermine and spermidine degradation I: 1, 0
- ketogluconate metabolism: 1, 0
- ATP biosynthesis: 1, 0
- L-leucine degradation I: 1, 0

Biomass reaction Biomass_Bacteria: 54.613 H2O + 59.98 ATP + 0.001787 NAD + 4.5e-05 NADH + 0.000335 NADPH + 0.000112 NADP + 0.000168 CoA + 0.01128 NH3 + 0.000223 FAD + 0.000223 Pyridoxal phosphate + 0.000223 S-Adenosyl-L-methionine + 0.000279 Acetyl-CoA + 0.2557 L-Glutamate + 0.000223 Heme + 0.003008 Mn2+ + 0.5953 Glycine + 0.003008 Zn2+ + 0.4991 L-Alanine + 0.2091 GTP + 0.3334 L-Lysine + 0.2342 L-Aspartate + 0.000223 GSH + 0.00376 Sulfate + 0.2874 L-Arginine + 0.1298 CTP + 0.2557 L-Glutamine + 0.2097 L-Serine + 0.000223 TPP + 0.003008 Cu2+ + 0.1493 L-Methionine + 0.1401 UTP + 0.004512 Ca2+ + 0.05523 L-Tryptophan + 0.18 L-Phenylalanine + 0.134 L-Tyrosine + 3.1e-05 Malonyl-CoA + 9.8e-05 Succinyl-CoA + 0.08899 L-Cysteine + 0.000223 Tetrahydrofolate + 0.004512 Cl- + 0.4378 L-Leucine + 0.02481 dATP + 0.03327 Putrescine + 0.0921 L-Histidine + 0.000223 5-10-Methylenetetrahydrofolate + 0.2148 L-Proline + 0.2342 L-Asparagine + 0.003008 Co2+ + 0.4119 L-Valine + 0.2465 L-Threonine + 0.000223 10-Formyltetrahydrofolate + 0.000223 Chorismate + 0.000223 Riboflavin + 0.02561 dGTP + 0.007519 Mg + 0.006744 Spermidine + 0.2823 L-Isoleucine + 0.000223 5-Methyltetrahydrofolate + 0.02561 dCTP + 0.02481 TTP + 0.000223 Siroheme + 5.5e-05 Bactoprenyl diphosphate + 0.006767 Fe2+ + 0.006767 fe3 + 0.001345 two linked disacharide tripeptide murein units (uncrosslinked, middle of chain) + 0.000605 two disacharide linked murein units, tripeptide crosslinked tetrapeptide (A2pm->D-ala) (middle of chain) + 0.005381 two linked disacharide tetrapeptide murein units (uncrosslinked, middle of chain) + 0.005448 two disacharide linked murein units, tetrapeptide corsslinked tetrapeptide (A2pm->D-ala) (middle of chain) + 0.000673 three disacharide linked murein units (tetrapeptide crosslinked tetrapeptide (A2pm->D-ala) & tetrapeptide corsslinked tetrapeptide (A2pm->D-ala)) (middle of chain) => 59.81 ADP + 58.8062 Phosphate + 0.7498 PPi + 59.81 H+ + Biomass